One subsystem of Cherry (AsaLap/PlantGEMs), a genome-scale metabolic model of an organism or community that the file does not name: 4 reactions and 4 genes.

reaction | equation | compartment | EC | gene rule | PMID
2-dehydro-3-deoxyphosphooctonate aldolase, putative / phospho-2-dehydro-3-deoxyoctonate aldolase, putative / 3-deoxy-D-manno-octulosonic acid 8-phosphate synthetase, putative | D-Arabinose 5-phosphate + Phosphoenolpyruvate_c + H2O_c -> 3-Deoxy-D-manno-octulosonate 8-phosphate + Orthophosphate_c | cytosol | 2.5.1.55 | mRNA:PAV04_REGINAg0201841 | -
cytidylyltransferase family | 3-Deoxy-D-manno-octulosonate + CTP_c -> CMP-3-deoxy-D-manno-octulosonate + Pyrophosphate_c | cytosol | 2.7.7.38 | mRNA:PAV04_REGINAg0210701 or mRNA:PAV04_REGINAg0190601 | -
3-deoxy-D-manno-octulosonic acid transferase - related | 2,3,2'3'-Tetrakis(3-hydroxytetradecanoyl)-D-glucosaminyl-1,6-beta-D-glucosamine 1,4'-bisphosphate + CMP-3-deoxy-D-manno-octulosonate -> 3-Deoxy-D-manno-octulosonyl-lipid IV(A) + CMP | cytosol | 2.-.-.- | mRNA:PAV07_REGINAg0338951 | -
3-deoxy-D-manno-octulosonic acid transferase - related | 3-Deoxy-D-manno-octulosonyl-lipid IV(A) + CMP-3-deoxy-D-manno-octulosonate -> Di[3-deoxy-D-manno-octulosonyl]-lipid IV(A) + CMP | cytosol | 2.-.-.- | mRNA:PAV07_REGINAg0338951 | -

Subsystem: Lipopolysaccharide biosynthesis